AGORA 1.03 Citrobacter sp. 30_2: Glycerophospholipid metabolism (part 2 of 2)
Organism: Citrobacter sp. 30_2
234 reactions and 33 genes.

115. glycerol-3-phosphate dehydrogenase (ubiquinone-8)
   Glycerol 3-phosphate + Ubiquinone-8 → Dihydroxyacetone phosphate + Ubiquinol-8  (cytosol)
   Genes: 469595.3.peg.3648 or (469595.3.peg.675 and 469595.3.peg.676 and 469595.3.peg.677)

116. glycerol-3-phosphate dehydrogenase (menaquinone-8)
   Glycerol 3-phosphate + Menaquinone 8 → Dihydroxyacetone phosphate + Menaquinol 8  (cytosol)
   Genes: 469595.3.peg.3648 or (469595.3.peg.675 and 469595.3.peg.676 and 469595.3.peg.677)

117. glycerol-3-phosphate dehydrogenase (demethylmenaquinone-8), EC 1.1.99.5
   2-Demethylmenaquinone 8 + Glycerol 3-phosphate → 2-Demethylmenaquinol 8 + Dihydroxyacetone phosphate  (cytosol)
   Genes: 469595.3.peg.3648 or (469595.3.peg.675 and 469595.3.peg.676 and 469595.3.peg.677)

118. glycerol 3 phosphate dehydrogenase FAD irreversible
   Flavin adenine dinucleotide oxidized + Glycerol 3-phosphate → Dihydroxyacetone phosphate + Flavin adenine dinucleotide reduced  (cytosol)
   Genes: 469595.3.peg.3648 or (469595.3.peg.675 and 469595.3.peg.676 and 469595.3.peg.677)

119. Phosphatidylglycerol synthase (n-C12:0), EC 2.7.8.5
   CDP-1,2-didodecanoylglycerol + Glycerol 3-phosphate → CMP + proton + Phosphatidylglycerophosphate (didodecanoyl, n-C12:0)  (cytosol)
   Genes: 469595.3.peg.352

120. phosphatidylglycerol phosphate phosphatase (n-C14:0), EC 3.1.3.27
   Water + Phosphatidylglycerophosphate (didodecanoyl, n-C12:0) → Phosphatidylglycerol (didodecanoyl, n-C12:0) + hydrogenphosphate  (cytosol)
   Genes: 469595.3.peg.1068 or 469595.3.peg.2381

121. Phospholipase A1 (phosphatidylglycerol, n-C12:0)
   Water + Phosphatidylglycerol (didodecanoyl, n-C12:0) → 2-Acyl-sn-glycero-3-phosphoglycerol (n-C12:0) + laurate + proton  (cytosol)
   Genes: 469595.3.peg.4647

122. Lysophospholipase L2 (2-acylglycerophosphoglycerol, n-C12:0)
   2-Acyl-sn-glycero-3-phosphoglycerol (n-C12:0) + Water → laurate + Glycerophosphoglycerol + proton  (cytosol)
   Genes: 469595.3.peg.4652

123. Glycerophosphodiester phosphodiesterase (Glycerophosphoglycerol), EC 3.1.4.46
   Glycerophosphoglycerol + Water → Glycerol 3-phosphate + Glycerol + proton  (cytosol)
   Genes: 469595.3.peg.3667 or 469595.3.peg.673

124. Phosphatidylglycerol synthase (n-C14:0)
   CDP-1,2-ditetradecanoylglycerol + Glycerol 3-phosphate → CMP + proton + Phosphatidylglycerophosphate (ditetradecanoyl, n-C14:0)  (cytosol)
   Genes: 469595.3.peg.352

125. phosphatidylglycerol phosphate phosphatase (n-C14:0)
   Water + Phosphatidylglycerophosphate (ditetradecanoyl, n-C14:0) → Phosphatidylglycerol (ditetradecanoyl, n-C14:0) + hydrogenphosphate  (cytosol)
   Genes: 469595.3.peg.1068 or 469595.3.peg.2381

126. Phospholipase A1 (phosphatidylglycerol, n-C14:0)
   Water + Phosphatidylglycerol (ditetradecanoyl, n-C14:0) → 2-Acyl-sn-glycero-3-phosphoglycerol (n-C14:0) + proton + tetradecanoate (n-C14:0)  (cytosol)
   Genes: 469595.3.peg.4647

127. Lysophospholipase L2 (2-acylglycerophosphoglycerol, n-C14:0)
   2-Acyl-sn-glycero-3-phosphoglycerol (n-C14:0) + Water → Glycerophosphoglycerol + proton + tetradecanoate (n-C14:0)  (cytosol)
   Genes: 469595.3.peg.4652

128. Phospholipase A2 (phosphatidylglycerol, n-C14:0)
   Water + Phosphatidylglycerol (ditetradecanoyl, n-C14:0) → 1-Acyl-sn-glycero-3-phosphoglycerol (n-C14:0) + proton + tetradecanoate (n-C14:0)  (cytosol)
   Genes: 469595.3.peg.4647

129. Lysophospholipase L1 (2-acylglycerophosphoglycerol, n-C14:0)
   1-Acyl-sn-glycero-3-phosphoglycerol (n-C14:0) + Water → Glycerophosphoglycerol + proton + tetradecanoate (n-C14:0)  (cytosol)
   Genes: 469595.3.peg.4652

130. Phosphatidylglycerol synthase (n-C14:1)
   CDP-1,2-ditetradec-7-enoylglycerol + Glycerol 3-phosphate → CMP + proton + Phosphatidylglycerophosphate (ditetradec-7-enoyl, n-C14:1)  (cytosol)
   Genes: 469595.3.peg.352

131. phosphatidylglycerol phosphate phosphatase (n-C14:1)
   Water + Phosphatidylglycerophosphate (ditetradec-7-enoyl, n-C14:1) → Phosphatidylglycerol (ditetradec-7-enoyl, n-C14:1) + hydrogenphosphate  (cytosol)
   Genes: 469595.3.peg.1068 or 469595.3.peg.2381

132. Phospholipase A1 (phosphatidylglycerol, n-C14:1)
   Water + Phosphatidylglycerol (ditetradec-7-enoyl, n-C14:1) → 2-Acyl-sn-glycero-3-phosphoglycerol (n-C14:1) + proton + tetradecenoate (n-C14:1)  (cytosol)
   Genes: 469595.3.peg.4647

133. Lysophospholipase L2 (2-acylglycerophosphoglycerol, n-C14:1)
   2-Acyl-sn-glycero-3-phosphoglycerol (n-C14:1) + Water → Glycerophosphoglycerol + proton + tetradecenoate (n-C14:1)  (cytosol)
   Genes: 469595.3.peg.4652

134. Phospholipase A2 (phosphatidylglycerol, n-C14:1)
   Water + Phosphatidylglycerol (ditetradec-7-enoyl, n-C14:1) → 1-Acyl-sn-glycero-3-phosphoglycerol (n-C14:1) + proton + tetradecenoate (n-C14:1)  (cytosol)
   Genes: 469595.3.peg.4647

135. Lysophospholipase L1 (2-acylglycerophosphoglycerol, n-C14:1)
   1-Acyl-sn-glycero-3-phosphoglycerol (n-C14:1) + Water → Glycerophosphoglycerol + proton + tetradecenoate (n-C14:1)  (cytosol)
   Genes: 469595.3.peg.4652

136. Phosphatidylglycerol synthase (n-C16:0), EC 2.7.8.5
   CDP-1,2-dihexadecanoylglycerol + Glycerol 3-phosphate → CMP + proton + Phosphatidylglycerophosphate (dihexadecanoyl, n-C16:0)  (cytosol)
   Genes: 469595.3.peg.352

137. phosphatidylglycerol phosphate phosphatase (n-C16:0), EC 3.1.3.27
   Water + Phosphatidylglycerophosphate (dihexadecanoyl, n-C16:0) → Phosphatidylglycerol (dihexadecanoyl, n-C16:0) + hydrogenphosphate  (cytosol)
   Genes: 469595.3.peg.1068 or 469595.3.peg.2381

138. Phospholipase A1 (phosphatidylglycerol, n-C16:0)
   Water + Phosphatidylglycerol (dihexadecanoyl, n-C16:0) → 2-Acyl-sn-glycero-3-phosphoglycerol (n-C16:0) + proton + Hexadecanoate (n-C16:0)  (cytosol)
   Genes: 469595.3.peg.4647

139. Lysophospholipase L2 (2-acylglycerophosphoglycerol, n-C16:0)
   2-Acyl-sn-glycero-3-phosphoglycerol (n-C16:0) + Water → Glycerophosphoglycerol + proton + Hexadecanoate (n-C16:0)  (cytosol)
   Genes: 469595.3.peg.4652

140. Phospholipase A2 (phosphatidylglycerol, n-C16:0)
   Water + Phosphatidylglycerol (dihexadecanoyl, n-C16:0) → 1-Acyl-sn-glycero-3-phosphoglycerol (n-C16:0) + proton + Hexadecanoate (n-C16:0)  (cytosol)
   Genes: 469595.3.peg.4647

141. Lysophospholipase L1 (2-acylglycerophosphoglycerol, n-C16:0)
   1-Acyl-sn-glycero-3-phosphoglycerol (n-C16:0) + Water → Glycerophosphoglycerol + proton + Hexadecanoate (n-C16:0)  (cytosol)
   Genes: 469595.3.peg.4652

142. Phosphatidylglycerol synthase (n-C16:1), EC 2.7.8.5
   CDP-1,2-dihexadec-9-enoylglycerol + Glycerol 3-phosphate → CMP + proton + Phosphatidylglycerophosphate (dihexadec-9-enoyl, n-C16:1)  (cytosol)
   Genes: 469595.3.peg.352

143. phosphatidylglycerol phosphate phosphatase (n-C16:1), EC 3.1.3.27
   Water + Phosphatidylglycerophosphate (dihexadec-9-enoyl, n-C16:1) → Phosphatidylglycerol (dihexadec-9-enoyl, n-C16:1) + hydrogenphosphate  (cytosol)
   Genes: 469595.3.peg.1068 or 469595.3.peg.2381

144. Phospholipase A1 (phosphatidylglycerol, n-C16:1)
   Water + Phosphatidylglycerol (dihexadec-9-enoyl, n-C16:1) → 2-Acyl-sn-glycero-3-phosphoglycerol (n-C16:1) + proton + Hexadecenoate (n-C16:1)  (cytosol)
   Genes: 469595.3.peg.4647

145. Lysophospholipase L2 (2-acylglycerophosphoglycerol, n-C16:1)
   2-Acyl-sn-glycero-3-phosphoglycerol (n-C16:1) + Water → Glycerophosphoglycerol + proton + Hexadecenoate (n-C16:1)  (cytosol)
   Genes: 469595.3.peg.4652

146. Phospholipase A2 (phosphatidylglycerol, n-C16:1)
   Water + Phosphatidylglycerol (dihexadec-9-enoyl, n-C16:1) → 1-Acyl-sn-glycero-3-phosphoglycerol (n-C16:1) + proton + Hexadecenoate (n-C16:1)  (cytosol)
   Genes: 469595.3.peg.4647

147. Lysophospholipase L1 (2-acylglycerophosphoglycerol, n-C16:1)
   1-Acyl-sn-glycero-3-phosphoglycerol (n-C16:1) + Water → Glycerophosphoglycerol + proton + Hexadecenoate (n-C16:1)  (cytosol)
   Genes: 469595.3.peg.4652

148. Phosphatidylglycerol synthase (n-C18:0), EC 2.7.8.5
   CDP-1,2-dioctadecanoylglycerol + Glycerol 3-phosphate → CMP + proton + Phosphatidylglycerophosphate (dioctadecanoyl, n-C18:0)  (cytosol)
   Genes: 469595.3.peg.352

149. phosphatidylglycerol phosphate phosphatase (n-C18:0), EC 3.1.3.27
   Water + Phosphatidylglycerophosphate (dioctadecanoyl, n-C18:0) → Phosphatidylglycerol (dioctadecanoyl, n-C18:0) + hydrogenphosphate  (cytosol)
   Genes: 469595.3.peg.1068 or 469595.3.peg.2381

150. Phospholipase A1 (phosphatidylglycerol, n-C18:0)
   Water + Phosphatidylglycerol (dioctadecanoyl, n-C18:0) → 2-Acyl-sn-glycero-3-phosphoglycerol (n-C18:0) + proton + octadecanoate (n-C18:0)  (cytosol)
   Genes: 469595.3.peg.4647

151. Lysophospholipase L2 (2-acylglycerophosphoglycerol, n-C18:0)
   2-Acyl-sn-glycero-3-phosphoglycerol (n-C18:0) + Water → Glycerophosphoglycerol + proton + octadecanoate (n-C18:0)  (cytosol)
   Genes: 469595.3.peg.4652

152. Phospholipase A1 (phosphatidylethanolamine, n-C18:0), reversed
   2-Acyl-sn-glycero-3-phosphoethanolamine (n-C18:0) + proton + octadecanoate (n-C18:0) → Water + phosphatidylethanolamine (dioctadecanoyl, n-C18:0)  (cytosol)
   Genes: 469595.3.peg.4647

153. Phospholipase A2 (phosphatidylethanolamine, n-C18:0)
   Water + phosphatidylethanolamine (dioctadecanoyl, n-C18:0) → 1-Acyl-sn-glycero-3-phosphoethanolamine (n-C18:0) + proton + octadecanoate (n-C18:0)  (cytosol)
   Genes: 469595.3.peg.4647

154. Lysophospholipase L1 (2-acylglycerophosphoethanolamine, n-C18:0)
   1-Acyl-sn-glycero-3-phosphoethanolamine (n-C18:0) + Water → sn-Glycero-3-phosphoethanolamine + proton + octadecanoate (n-C18:0)  (cytosol)
   Genes: 469595.3.peg.4652

155. Glycerophosphodiester phosphodiesterase (Glycerophosphoethanolamine), EC 3.1.4.2, 3.1.4.46
   sn-Glycero-3-phosphoethanolamine + Water → Ethanolamine + Glycerol 3-phosphate + proton  (cytosol)
   Genes: 469595.3.peg.3667 or 469595.3.peg.673

156. Phosphatidylglycerol synthase (n-C18:1), EC 2.7.8.5
   CDP-1,2-dioctadec-11-enoylglycerol + Glycerol 3-phosphate → CMP + proton + Phosphatidylglycerophosphate (dioctadec-11-enoyl, n-C18:1)  (cytosol)
   Genes: 469595.3.peg.352

157. phosphatidylglycerol phosphate phosphatase (n-C18:1), EC 3.1.3.27
   Water + Phosphatidylglycerophosphate (dioctadec-11-enoyl, n-C18:1) → Phosphatidylglycerol (dioctadec-11-enoyl, n-C18:1) + hydrogenphosphate  (cytosol)
   Genes: 469595.3.peg.1068 or 469595.3.peg.2381

158. Phospholipase A1 (phosphatidylglycerol, n-C18:1)
   Water + Phosphatidylglycerol (dioctadec-11-enoyl, n-C18:1) → 2-Acyl-sn-glycero-3-phosphoglycerol (n-C18:1) + proton + octadecenoate (n-C18:1)  (cytosol)
   Genes: 469595.3.peg.4647

159. Lysophospholipase L2 (2-acylglycerophosphoglycerol, n-C18:1)
   2-Acyl-sn-glycero-3-phosphoglycerol (n-C18:1) + Water → Glycerophosphoglycerol + proton + octadecenoate (n-C18:1)  (cytosol)
   Genes: 469595.3.peg.4652

160. Phospholipase A2 (phosphatidylglycerol, n-C18:1)
   Water + Phosphatidylglycerol (dioctadec-11-enoyl, n-C18:1) → 1-Acyl-sn-glycero-3-phosphoglycerol (n-C18:1) + proton + octadecenoate (n-C18:1)  (cytosol)
   Genes: 469595.3.peg.4647

161. Lysophospholipase L1 (2-acylglycerophosphoglycerol, n-C18:1)
   1-Acyl-sn-glycero-3-phosphoglycerol (n-C18:1) + Water → Glycerophosphoglycerol + proton + octadecenoate (n-C18:1)  (cytosol)
   Genes: 469595.3.peg.4652

162. Phospholipase A2 (phosphatidylglycerol, n-C18:0)
   Water + Phosphatidylglycerol (dioctadecanoyl, n-C18:0) → 1-Acyl-sn-glycero-3-phosphoglycerol (n-C18:0) + proton + octadecanoate (n-C18:0)  (cytosol)
   Genes: 469595.3.peg.4647

163. Lysophospholipase L1 (2-acylglycerophosphoglycerol, n-C18:0)
   1-Acyl-sn-glycero-3-phosphoglycerol (n-C18:0) + Water → Glycerophosphoglycerol + proton + octadecanoate (n-C18:0)  (cytosol)
   Genes: 469595.3.peg.4652

164. Phospholipase A2 (phosphatidylglycerol, n-C12:0)
   Water + Phosphatidylglycerol (didodecanoyl, n-C12:0) → 1-Acyl-sn-glycero-3-phosphoglycerol (n-C12:0) + laurate + proton  (cytosol)
   Genes: 469595.3.peg.4647

165. Lysophospholipase L1 (2-acylglycerophosphoglycerol, n-C12:0)
   1-Acyl-sn-glycero-3-phosphoglycerol (n-C12:0) + Water → laurate + Glycerophosphoglycerol + proton  (cytosol)
   Genes: 469595.3.peg.4652

166. anteisopentadecanoyl-CDPdiacylglycerol-serine O-phosphatidyltransferase
   CDP-1,2-dianteisopentadecanoylglycerol (12-methyl-tetradecanoyl, anteiso-C15) + L-serine → CMP + proton + Phosphatidylserine (12-methyl-tetradecanoyl, anteiso-C15)  (cytosol)
   Genes: 469595.3.peg.965

167. anteisopentadecanoyl-phosphatidylserine decarboxylase
   proton + Phosphatidylserine (12-methyl-tetradecanoyl, anteiso-C15) → carbon dioxide + Phosphatidylethanolamine (12-methyl-tetradecanoyl, anteiso-C15)  (cytosol)
   Genes: 469595.3.peg.3102

168. Phospholipase A2 (phosphatidate, n-C18:1)
   Water + 1,2-dioctadec-11-enoyl-sn-glycerol 3-phosphate → 1-octadec-11-enoyl-sn-glycerol 3-phosphate + proton + octadecenoate (n-C18:1)  (cytosol)
   Genes: 469595.3.peg.4647

169. Lysophospholipase L1 (2-acylglycerophosphotidate, n-C18:1)
   1-octadec-11-enoyl-sn-glycerol 3-phosphate + Water → Glycerol 3-phosphate + proton + octadecenoate (n-C18:1)  (cytosol)
   Genes: 469595.3.peg.4652

170. Phosphatidylserine syntase (n-C18:1), EC 2.7.8.8
   CDP-1,2-dioctadec-11-enoylglycerol + L-serine → CMP + proton + phosphatidylserine (dioctadec-11-enoyl, n-C18:1)  (cytosol)
   Genes: 469595.3.peg.965

171. Phosphatidylserine decarboxylase (n-C18:1), EC 4.1.1.65
   proton + phosphatidylserine (dioctadec-11-enoyl, n-C18:1) → carbon dioxide + phosphatidylethanolamine (dioctadec-11-enoyl, n-C18:1)  (cytosol)
   Genes: 469595.3.peg.3102

172. Phospholipase A1 (phosphatidylethanolamine, n-C18:1)
   Water + phosphatidylethanolamine (dioctadec-11-enoyl, n-C18:1) → 2-Acyl-sn-glycero-3-phosphoethanolamine (n-C18:1) + proton + octadecenoate (n-C18:1)  (cytosol)
   Genes: 469595.3.peg.4647

173. Lysophospholipase L2 (2-acylglycerophosphoethanolamine, n-C18:1)
   2-Acyl-sn-glycero-3-phosphoethanolamine (n-C18:1) + Water → sn-Glycero-3-phosphoethanolamine + proton + octadecenoate (n-C18:1)  (cytosol)
   Genes: 469595.3.peg.4652

174. Phospholipase A2 (phosphatidylethanolamine, n-C18:1)
   Water + phosphatidylethanolamine (dioctadec-11-enoyl, n-C18:1) → 1-Acyl-sn-glycero-3-phosphoethanolamine (n-C18:1) + proton + octadecenoate (n-C18:1)  (cytosol)
   Genes: 469595.3.peg.4647

175. Lysophospholipase L1 (2-acylglycerophosphoethanolamine, n-C18:1)
   1-Acyl-sn-glycero-3-phosphoethanolamine (n-C18:1) + Water → sn-Glycero-3-phosphoethanolamine + proton + octadecenoate (n-C18:1)  (cytosol)
   Genes: 469595.3.peg.4652

176. Phospholipase A2 (phosphatidate, n-C18:0)
   Water + 1,2-dioctadecanoyl-sn-glycerol 3-phosphate → 1-octadecanoyl-sn-glycerol 3-phosphate + proton + octadecanoate (n-C18:0)  (cytosol)
   Genes: 469595.3.peg.4647

177. 1-octadecanoyl-sn-glycerol 3-phosphate O-acyltransferase (n-C18:0), EC 2.3.1.51
   1-octadecanoyl-sn-glycerol 3-phosphate + Octadecanoyl-ACP (n-C18:0ACP) → acyl carrier protein + 1,2-dioctadecanoyl-sn-glycerol 3-phosphate  (cytosol)
   Genes: 469595.3.peg.2829

178. Lysophospholipase L1 (2-acylglycerophosphotidate, n-C18:0)
   1-octadecanoyl-sn-glycerol 3-phosphate + Water → Glycerol 3-phosphate + proton + octadecanoate (n-C18:0)  (cytosol)
   Genes: 469595.3.peg.4652

179. Phosphatidylserine syntase (n-C18:0), EC 2.7.8.8
   CDP-1,2-dioctadecanoylglycerol + L-serine → CMP + proton + phosphatidylserine (dioctadecanoyl, n-C18:0)  (cytosol)
   Genes: 469595.3.peg.965

180. Phosphatidylserine decarboxylase (n-C18:0), EC 4.1.1.65
   proton + phosphatidylserine (dioctadecanoyl, n-C18:0) → carbon dioxide + phosphatidylethanolamine (dioctadecanoyl, n-C18:0)  (cytosol)
   Genes: 469595.3.peg.3102

181. Phospholipase A2 (phosphatidate, n-C16:1)
   Water + 1,2-dihexadec-9-enoyl-sn-glycerol 3-phosphate → 1-hexadec-9-enoyl-sn-glycerol 3-phosphate + proton + Hexadecenoate (n-C16:1)  (cytosol)
   Genes: 469595.3.peg.4647

182. Lysophospholipase L1 (2-acylglycerophosphotidate, n-C16:1)
   1-hexadec-9-enoyl-sn-glycerol 3-phosphate + Water → Glycerol 3-phosphate + proton + Hexadecenoate (n-C16:1)  (cytosol)
   Genes: 469595.3.peg.4652

183. Phosphatidylserine syntase (n-C16:1), EC 2.7.8.8
   CDP-1,2-dihexadec-9-enoylglycerol + L-serine → CMP + proton + phosphatidylserine (dihexadec-9-enoyl, n-C16:1)  (cytosol)
   Genes: 469595.3.peg.965

184. Phosphatidylserine decarboxylase (n-C16:1), EC 4.1.1.65
   proton + phosphatidylserine (dihexadec-9-enoyl, n-C16:1) → carbon dioxide + phosphatidylethanolamine (dihexadec-9enoyl, n-C16:1)  (cytosol)
   Genes: 469595.3.peg.3102

185. Phospholipase A1 (phosphatidylethanolamine, n-C16:1)
   Water + phosphatidylethanolamine (dihexadec-9enoyl, n-C16:1) → 2-Acyl-sn-glycero-3-phosphoethanolamine (n-C16:1) + proton + Hexadecenoate (n-C16:1)  (cytosol)
   Genes: 469595.3.peg.4647

186. Lysophospholipase L2 (2-acylglycerophosphoethanolamine, n-C16:1)
   2-Acyl-sn-glycero-3-phosphoethanolamine (n-C16:1) + Water → sn-Glycero-3-phosphoethanolamine + proton + Hexadecenoate (n-C16:1)  (cytosol)
   Genes: 469595.3.peg.4652

187. Phospholipase A2 (phosphatidylethanolamine, n-C16:1)
   Water + phosphatidylethanolamine (dihexadec-9enoyl, n-C16:1) → 1-Acyl-sn-glycero-3-phosphoethanolamine (n-C16:1) + proton + Hexadecenoate (n-C16:1)  (cytosol)
   Genes: 469595.3.peg.4647

188. Lysophospholipase L1 (2-acylglycerophosphoethanolamine, n-C16:1)
   1-Acyl-sn-glycero-3-phosphoethanolamine (n-C16:1) + Water → sn-Glycero-3-phosphoethanolamine + proton + Hexadecenoate (n-C16:1)  (cytosol)
   Genes: 469595.3.peg.4652

189. Phospholipase A2 (phosphatidate, n-C16:0)
   Water + 1,2-dihexadecanoyl-sn-glycerol 3-phosphate → 1-hexadecanoyl-sn-glycerol 3-phosphate + proton + Hexadecanoate (n-C16:0)  (cytosol)
   Genes: 469595.3.peg.4647

190. 1-hexadecanoyl-sn-glycerol 3-phosphate O-acyltransferase (n-C16:0), EC 2.3.1.51
   1-hexadecanoyl-sn-glycerol 3-phosphate + Palmitoyl-ACP (n-C16:0ACP) → acyl carrier protein + 1,2-dihexadecanoyl-sn-glycerol 3-phosphate  (cytosol)
   Genes: 469595.3.peg.2829

191. Lysophospholipase L1 (2-acylglycerophosphotidate, n-C16:0)
   1-hexadecanoyl-sn-glycerol 3-phosphate + Water → Glycerol 3-phosphate + proton + Hexadecanoate (n-C16:0)  (cytosol)
   Genes: 469595.3.peg.4652

192. Phosphatidylserine syntase (n-C16:0), EC 2.7.8.8
   CDP-1,2-dihexadecanoylglycerol + L-serine → CMP + proton + phosphatidylserine (dihexadecanoyl, n-C16:0)  (cytosol)
   Genes: 469595.3.peg.965

193. Phosphatidylserine decarboxylase (n-C16:0), EC 4.1.1.65
   proton + phosphatidylserine (dihexadecanoyl, n-C16:0) → carbon dioxide + phosphatidylethanolamine (dihexadecanoyl, n-C16:0)  (cytosol)
   Genes: 469595.3.peg.3102

194. Phospholipase A1 (phosphatidylethanolamine, n-C16:0), EC 3.1.1.32
   Water + phosphatidylethanolamine (dihexadecanoyl, n-C16:0) → 2-Acyl-sn-glycero-3-phosphoethanolamine (n-C16:0) + proton + Hexadecanoate (n-C16:0)  (cytosol)
   Genes: 469595.3.peg.4647

195. Lysophospholipase L2 (2-acylglycerophosphoethanolamine, n-C16:0), EC 3.1.1.5
   2-Acyl-sn-glycero-3-phosphoethanolamine (n-C16:0) + Water → sn-Glycero-3-phosphoethanolamine + proton + Hexadecanoate (n-C16:0)  (cytosol)
   Genes: 469595.3.peg.4652

196. Phospholipase A2 (phosphatidylethanolamine, n-C16:0)
   Water + phosphatidylethanolamine (dihexadecanoyl, n-C16:0) → 1-Acyl-sn-glycero-3-phosphoethanolamine (n-C16:0) + proton + Hexadecanoate (n-C16:0)  (cytosol)
   Genes: 469595.3.peg.4647

197. Lysophospholipase L1 (2-acylglycerophosphoethanolamine, n-C16:0)
   1-Acyl-sn-glycero-3-phosphoethanolamine (n-C16:0) + Water → sn-Glycero-3-phosphoethanolamine + proton + Hexadecanoate (n-C16:0)  (cytosol)
   Genes: 469595.3.peg.4652

198. Phospholipase A2 (phosphatidate, n-C14:1)
   Water + 1,2-ditetradec-7-enoyl-sn-glycerol 3-phosphate → 1-tetradec-7-enoyl-sn-glycerol 3-phosphate + proton + tetradecenoate (n-C14:1)  (cytosol)
   Genes: 469595.3.peg.4647

199. Lysophospholipase L1 (2-acylglycerophosphotidate, n-C14:1)
   1-tetradec-7-enoyl-sn-glycerol 3-phosphate + Water → Glycerol 3-phosphate + proton + tetradecenoate (n-C14:1)  (cytosol)
   Genes: 469595.3.peg.4652

200. Phosphatidylserine syntase (n-C14:1)
   CDP-1,2-ditetradec-7-enoylglycerol + L-serine → CMP + proton + phosphatidylserine (ditetradec-7-enoyl, n-C14:1)  (cytosol)
   Genes: 469595.3.peg.965

201. Phosphatidylserine decarboxylase (n-C14:1)
   proton + phosphatidylserine (ditetradec-7-enoyl, n-C14:1) → carbon dioxide + phosphatidylethanolamine (ditetradec-7-enoyl, n-C14:1)  (cytosol)
   Genes: 469595.3.peg.3102

202. Phospholipase A1 (phosphatidylethanolamine, n-C14:1)
   Water + phosphatidylethanolamine (ditetradec-7-enoyl, n-C14:1) → 2-Acyl-sn-glycero-3-phosphoethanolamine (n-C14:1) + proton + tetradecenoate (n-C14:1)  (cytosol)
   Genes: 469595.3.peg.4647

203. Lysophospholipase L2 (2-acylglycerophosphoethanolamine, n-C14:1)
   2-Acyl-sn-glycero-3-phosphoethanolamine (n-C14:1) + Water → sn-Glycero-3-phosphoethanolamine + proton + tetradecenoate (n-C14:1)  (cytosol)
   Genes: 469595.3.peg.4652

204. Phospholipase A2 (phosphatidylethanolamine, n-C14:1)
   Water + phosphatidylethanolamine (ditetradec-7-enoyl, n-C14:1) → 1-Acyl-sn-glycero-3-phosphoethanolamine (n-C14:1) + proton + tetradecenoate (n-C14:1)  (cytosol)
   Genes: 469595.3.peg.4647

205. Lysophospholipase L1 (2-acylglycerophosphoethanolamine, n-C14:1)
   1-Acyl-sn-glycero-3-phosphoethanolamine (n-C14:1) + Water → sn-Glycero-3-phosphoethanolamine + proton + tetradecenoate (n-C14:1)  (cytosol)
   Genes: 469595.3.peg.4652

206. Phospholipase A2 (phosphatidate, n-C12:0)
   Water + 1,2-didodecanoyl-sn-glycerol 3-phosphate → 1-acyl-sn-glycerol 3-phosphate(2-) + laurate + proton  (cytosol)
   Genes: 469595.3.peg.4647

207. Lysophospholipase L1 (2-acylglycerophosphotidate, n-C12:0)
   1-acyl-sn-glycerol 3-phosphate(2-) + Water → laurate + Glycerol 3-phosphate + proton  (cytosol)
   Genes: 469595.3.peg.4652

208. Phosphatidylserine syntase (n-C12:0), EC 2.7.8.8
   CDP-1,2-didodecanoylglycerol + L-serine → CMP + proton + phosphatidylserine (didodecanoyl, n-C12:0)  (cytosol)
   Genes: 469595.3.peg.965

209. Phosphatidylserine decarboxylase (n-C12:0), EC 4.1.1.65
   proton + phosphatidylserine (didodecanoyl, n-C12:0) → carbon dioxide + phosphatidylethanolamine (didodecanoyl, n-C12:0)  (cytosol)
   Genes: 469595.3.peg.3102

210. Phospholipase A1 (phosphatidylethanolamine, n-C12:0)
   Water + phosphatidylethanolamine (didodecanoyl, n-C12:0) → 2-Acyl-sn-glycero-3-phosphoethanolamine (n-C12:0) + laurate + proton  (cytosol)
   Genes: 469595.3.peg.4647

211. Lysophospholipase L2 (2-acylglycerophosphoethanolamine, n-C12:0)
   2-Acyl-sn-glycero-3-phosphoethanolamine (n-C12:0) + Water → laurate + sn-Glycero-3-phosphoethanolamine + proton  (cytosol)
   Genes: 469595.3.peg.4652

212. Phospholipase A2 (phosphatidylethanolamine, n-C12:0)
   Water + phosphatidylethanolamine (didodecanoyl, n-C12:0) → 1-Acyl-sn-glycero-3-phosphoethanolamine (n-C12:0) + laurate + proton  (cytosol)
   Genes: 469595.3.peg.4647

213. Lysophospholipase L1 (2-acylglycerophosphoethanolamine, n-C12:0)
   1-Acyl-sn-glycero-3-phosphoethanolamine (n-C12:0) + Water → laurate + sn-Glycero-3-phosphoethanolamine + proton  (cytosol)
   Genes: 469595.3.peg.4652

214. Phosphatidylserine syntase (n-C14:0)
   CDP-1,2-ditetradecanoylglycerol + L-serine → CMP + proton + phosphatidylserine (ditetradecanoyl, n-C14:0)  (cytosol)
   Genes: 469595.3.peg.965

215. Phosphatidylserine decarboxylase (n-C14:0)
   proton + phosphatidylserine (ditetradecanoyl, n-C14:0) → carbon dioxide + phosphatidylethanolamine (ditetradecanoyl, n-C14:0)  (cytosol)
   Genes: 469595.3.peg.3102

216. Phospholipase A1 (phosphatidylethanolamine, n-C14:0)
   Water + phosphatidylethanolamine (ditetradecanoyl, n-C14:0) → 2-Acyl-sn-glycero-3-phosphoethanolamine (n-C14:0) + proton + tetradecanoate (n-C14:0)  (cytosol)
   Genes: 469595.3.peg.4647

217. Lysophospholipase L2 (2-acylglycerophosphoethanolamine, n-C14:0)
   2-Acyl-sn-glycero-3-phosphoethanolamine (n-C14:0) + Water → sn-Glycero-3-phosphoethanolamine + proton + tetradecanoate (n-C14:0)  (cytosol)
   Genes: 469595.3.peg.4652

218. Phospholipase A2 (phosphatidylethanolamine, n-C14:0)
   Water + phosphatidylethanolamine (ditetradecanoyl, n-C14:0) → 1-Acyl-sn-glycero-3-phosphoethanolamine (n-C14:0) + proton + tetradecanoate (n-C14:0)  (cytosol)
   Genes: 469595.3.peg.4647

219. Lysophospholipase L1 (2-acylglycerophosphoethanolamine, n-C14:0)
   1-Acyl-sn-glycero-3-phosphoethanolamine (n-C14:0) + Water → sn-Glycero-3-phosphoethanolamine + proton + tetradecanoate (n-C14:0)  (cytosol)
   Genes: 469595.3.peg.4652

220. diacylglycerol kinase (n-C12:0)
   1,2-Diacyl-sn-glycerol (didodecanoyl, n-C12:0) + ATP → ADP + proton + 1,2-didodecanoyl-sn-glycerol 3-phosphate  (cytosol)
   Genes: 469595.3.peg.4403

221. diacylglycerol kinase (n-C14:0)
   1,2-Diacyl-sn-glycerol (ditetradecanoyl, n-C14:0) + ATP → ADP + proton + 1,2-ditetradecanoyl-sn-glycerol 3-phosphate  (cytosol)
   Genes: 469595.3.peg.4403

222. diacylglycerol kinase (n-C14:1)
   1,2-Diacyl-sn-glycerol (ditetradec-7-enoyl, n-C14:1) + ATP → ADP + proton + 1,2-ditetradec-7-enoyl-sn-glycerol 3-phosphate  (cytosol)
   Genes: 469595.3.peg.4403

223. diacylglycerol kinase (n-C16:0), EC 2.7.1.107
   1,2-Diacyl-sn-glycerol (dihexadecanoyl, n-C16:0) + ATP → ADP + proton + 1,2-dihexadecanoyl-sn-glycerol 3-phosphate  (cytosol)
   Genes: 469595.3.peg.4403

224. diacylglycerol kinase (n-C16:1)
   1,2-Diacyl-sn-glycerol (dihexadec-9-enoyl, n-C16:1) + ATP → ADP + proton + 1,2-dihexadec-9-enoyl-sn-glycerol 3-phosphate  (cytosol)
   Genes: 469595.3.peg.4403

225. diacylglycerol kinase (n-C18:0)
   1,2-Diacyl-sn-glycerol (dioctadecanoyl, n-C18:0) + ATP → ADP + proton + 1,2-dioctadecanoyl-sn-glycerol 3-phosphate  (cytosol)
   Genes: 469595.3.peg.4403

226. diacylglycerol kinase (n-C18:1)
   1,2-Diacyl-sn-glycerol (dioctadec-11-enoyl, n-C18:1) + ATP → ADP + proton + 1,2-dioctadec-11-enoyl-sn-glycerol 3-phosphate  (cytosol)
   Genes: 469595.3.peg.4403

227. Glycerophosphodiester Phosphodiesterase (Glycerophosphocholine), EC 3.1.4.2, 3.1.4.46
   sn-Glycero-3-phosphocholine + Water → Choline + Glycerol 3-phosphate + proton  (cytosol)
   Genes: 469595.3.peg.3667 or 469595.3.peg.673

228. anteisoheptadecanoyl-Diacylglycerol kinase
   1,2-Dianteisoheptadecanoyl-sn-glycerol + ATP → ADP + proton + 1,2-dianteisoheptadecanoyl-sn-glycerol 3-phosphate (14-methyl-hexadecanoyl, anteiso-C17)  (cytosol)
   Genes: 469595.3.peg.4403

229. anteisopentadecanoyl-Diacylglycerol kinase
   1,2-Dianteisopentadecanoyl-sn-glycerol + ATP → ADP + proton + 1,2-dianteisopentadecanoyl-sn-glycerol 3-phosphate (12-methyl-tetradecanoyl, anteiso-C15)  (cytosol)
   Genes: 469595.3.peg.4403

230. isoheptadecanoyl-Diacylglycerol kinase
   1,2-Diisoheptadecanoyl-sn-glycerol + ATP → ADP + proton + 1,2-diisoheptadecanoyl-sn-glycerol 3-phosphate (15-methyl-hexadecanoyl, iso-C17)  (cytosol)
   Genes: 469595.3.peg.4403

231. isohexadecanoyl-Diacylglycerol kinase
   1,2-Diisohexadecanoyl-sn-glycerol + ATP → ADP + proton + 1,2-diisohexadecanoyl-sn-glycerol 3-phosphate (14-methyl-pentadecanoyl, iso-C16)  (cytosol)
   Genes: 469595.3.peg.4403

232. isopentadecanoyl-Diacylglycerol kinase
   1,2-Diisopentadecanoyl-sn-glycerol + ATP → ADP + proton + 1,2-diisopentadecanoyl-sn-glycerol 3-phosphate (13-methyl-tetradecanoyl, iso-C15)  (cytosol)
   Genes: 469595.3.peg.4403

233. isotetradecanoyl-Diacylglycerol kinase
   1,2-Diisotetradecanoyl-sn-glycerol + ATP → ADP + proton + 1,2-diisotetradecanoyl-sn-glycerol 3-phosphate (12-methyl-tridecanoyl, iso-C14)  (cytosol)
   Genes: 469595.3.peg.4403

234. Lysophospholipase L2 (2-acylglycerophosphoethanolamine, n-C18:0), EC 3.1.1.5
   2-Acyl-sn-glycero-3-phosphoethanolamine (n-C18:0) + Water → sn-Glycero-3-phosphoethanolamine + proton + octadecanoate (n-C18:0)  (cytosol)
   Genes: 469595.3.peg.4652